Cardiolipin Biosynthesis CL(a-13:0/a-13:0/a-25:0/18:2(9Z,11Z)) (SMP0043733, PW044637)

Organism: Homo sapiens
Category: Disease

Summary
Cardiolipin (CL) is an important component of the inner mitochondrial membrane where it constitutes about 20% of the total lipid composition. It is essential for the optimal function of numerous enzymes that are involved in mitochondrial energy metabolism. (Wikipedia) Cardiolipin biosynthesis occurs mainly in the mitochondria, but there also exists an alternative synthesis route for CDP-diacylglycerol that takes place in the endoplasmic reticulum. This second route may supplement this pathway. All membrane-localized enzymes are coloured dark green in the image. First, dihydroxyacetone phosphate (or glycerone phosphate) from glycolysis is used by the cytosolic enzyme glycerol-3-phosphate dehydrogenase [NAD(+)] to synthesize sn-glycerol 3-phosphate. Second, the mitochondrial outer membrane enzyme glycerol-3-phosphate acyltransferase esterifies an acyl-group to the sn-1 position of sn-glycerol 3-phosphate to form 1-acyl-sn-glycerol 3-phosphate (lysophosphatidic acid or LPA). Third, the enzyme 1-acyl-sn-glycerol-3-phosphate acyltransferase converts LPA into phosphatidic acid (PA or 1,2-diacyl-sn-glycerol 3-phosphate) by esterifying an acyl-group to the sn-2 position of the glycerol backbone. PA is then transferred to the inner mitochondrial membrane to continue cardiolipin synthesis. Fourth, magnesium-dependent phosphatidate cytidylyltransferase catalyzes the conversion of PA into CDP-diacylglycerol. Fifth, CDP-diacylglycerol--glycerol-3-phosphate 3-phosphatidyltransferase synthesizes phosphatidylglycerophosphate (PGP). Sixth, phosphatidylglycerophosphatase and protein-tyrosine phosphatase dephosphorylates PGP to form phosphatidylglycerol (PG). Last, cardiolipin synthase catalyzes the synthesis of cardiolipin by transferring a phosphatidyl group from a second CDP-diacylglycerol to PG. It requires a divalent metal cation cofactor. Newly synthesized cardiolipins undergo remodeling, a process carried out by the enzyme tafazzin. A mutated tafazzin gene disrupts this post-synthetic remodeling and causes Barth syndrome (BTHS), an X-linked human disease (PMID: 16973164). BTHS patients seem to lack acyl specificity and consequently, many potential cardiolipin species can exist (PMID: 16226238).

Proteins
Phosphatidate cytidylyltransferase 2 (CDS2, O95674); Cardiolipin synthase (CRLS1, Q9UJA2); CDP-diacylglycerol--glycerol-3-phosphate 3-phosphatidyltransferase, mitochondrial (PGS1, Q32NB8); Glycerol-3-phosphate acyltransferase 1, mitochondrial (GPAM, Q9HCL2); Glycerol-3-phosphate dehydrogenase [NAD(+)], cytoplasmic (GPD1, P21695); Phosphatidylglycerophosphatase and protein-tyrosine phosphatase 1 (PTPMT1, Q8WUK0); 1-acyl-sn-glycerol-3-phosphate acyltransferase epsilon (AGPAT5, Q9NUQ2)

Metabolites
Anteisotridecanoyl-CoA; CDP-DG(a-13:0/a-13:0); CDP-DG(a-25:0/18:2(9Z,11Z)); CL(a-13:0/a-13:0/a-25:0/18:2(9Z,11Z)); Coenzyme A; Cytidine monophosphate; Cytidine triphosphate; Dihydroxyacetone phosphate; Glycerol 3-phosphate; Hydrogen Ion; LPA(a-13:0/0:0); NAD; NADH; PA(a-13:0/a-13:0); PG(a-13:0/a-13:0); PGP(a-13:0/a-13:0); Phosphate; Pyrophosphate; Water

Reactions
1. NADH + Dihydroxyacetone phosphate + Hydrogen Ion => NAD + Glycerol 3-phosphate; catalyst: Glycerol-3-phosphate dehydrogenase [NAD(+)], cytoplasmic (GPD1)
2. Anteisotridecanoyl-CoA + Glycerol 3-phosphate => Coenzyme A + LPA(a-13:0/0:0); catalyst: Glycerol-3-phosphate acyltransferase 1, mitochondrial (GPAM)
3. Anteisotridecanoyl-CoA + LPA(a-13:0/0:0) => Coenzyme A + PA(a-13:0/a-13:0); catalyst: 1-acyl-sn-glycerol-3-phosphate acyltransferase epsilon (AGPAT5)
4. Cytidine triphosphate + PA(a-13:0/a-13:0) => CDP-DG(a-13:0/a-13:0) + Pyrophosphate; catalyst: Phosphatidate cytidylyltransferase 2 (CDS2); EC 2.7.7.41
5. CDP-DG(a-13:0/a-13:0) + Glycerol 3-phosphate => Cytidine monophosphate + PGP(a-13:0/a-13:0); catalyst: CDP-diacylglycerol--glycerol-3-phosphate 3-phosphatidyltransferase, mitochondrial (PGS1); EC 2.7.8.5
6. Water + PGP(a-13:0/a-13:0) => Phosphate + PG(a-13:0/a-13:0); catalyst: Phosphatidylglycerophosphatase and protein-tyrosine phosphatase 1 (PTPMT1)
7. CDP-DG(a-25:0/18:2(9Z,11Z)) + PG(a-13:0/a-13:0) => Cytidine monophosphate + CL(a-13:0/a-13:0/a-25:0/18:2(9Z,11Z)); catalyst: Cardiolipin synthase (CRLS1)

Linked pathways
Glycolysis via Dihydroxyacetone phosphate

References
PMID 16678169, PMID 21173190, PMID 22409430, PMID 18238778, PMID 16460752, PMID 24549054, PMID 7772607, PMID 14702039, PMID 17974005